Amino sugar and nucleotide sugar metabolism - Bacillus sp. SD-4
KEGG pathway basd00520
Organism: Bacillus sp. SD-4 (Prokaryotes > Bacteria > Bacilli > Bacillus)
Derived from the reference map by orthology, which does not show that the pathway is active here.
Class: Metabolism > Glycan biosynthesis and metabolism

UDP-MurNAc biosynthesis, Fru-6P => UDP-MurNAc (module M00995, complete in this genome)
(1) D-Fructose 6-phosphate => D-Glucosamine 6-phosphate. L-Glutamine + D-Fructose 6-phosphate <=> L-Glutamate + D-Glucosamine 6-phosphate (R00768, EC 2.6.1.16). Catalysed by glutamine---fructose-6-phosphate transaminase (isomerizing): glmS (LCG60_24000).
(2) D-Glucosamine 6-phosphate <=> alpha-D-Glucosamine 1-phosphate. alpha-D-Glucosamine 1-phosphate <=> D-Glucosamine 6-phosphate (R02060, EC 5.4.2.10). Catalysed by phosphoglucosamine mutase: glmM (LCG60_24010).
(3) alpha-D-Glucosamine 1-phosphate => N-Acetyl-alpha-D-glucosamine 1-phosphate. Acetyl-CoA + alpha-D-Glucosamine 1-phosphate <=> CoA + N-Acetyl-alpha-D-glucosamine 1-phosphate (R05332, EC 2.3.1.157). Catalysed by bifunctional UDP-N-acetylglucosamine pyrophosphorylase / glucosamine-1-phosphate N-acetyltransferase: glmU (LCG60_26795).
(4) N-Acetyl-alpha-D-glucosamine 1-phosphate => UDP-N-acetyl-alpha-D-glucosamine. UTP + N-Acetyl-alpha-D-glucosamine 1-phosphate <=> Diphosphate + UDP-N-acetyl-alpha-D-glucosamine (R00416, EC 2.7.7.23). Catalysed by bifunctional UDP-N-acetylglucosamine pyrophosphorylase / glucosamine-1-phosphate N-acetyltransferase: glmU.
(5) UDP-N-acetyl-alpha-D-glucosamine => UDP-N-acetyl-3-(1-carboxyvinyl)-D-glucosamine. Phosphoenolpyruvate + UDP-N-acetyl-alpha-D-glucosamine <=> UDP-N-acetyl-3-(1-carboxyvinyl)-D-glucosamine + Orthophosphate (R00660, EC 2.5.1.7). Catalysed by UDP-N-acetylglucosamine 1-carboxyvinyltransferase: murA (LCG60_24655), murA (LCG60_24890).
(6) UDP-N-acetyl-3-(1-carboxyvinyl)-D-glucosamine => UDP-N-acetylmuramate. UDP-N-acetylmuramate + NAD+ <=> UDP-N-acetyl-3-(1-carboxyvinyl)-D-glucosamine + NADH + H+ (R03191, EC 1.3.1.98). Catalysed by UDP-N-acetylmuramate dehydrogenase: murB (LCG60_00650), LCG60_18470. Alternatively: UDP-N-acetylmuramate + NADP+ <=> UDP-N-acetyl-3-(1-carboxyvinyl)-D-glucosamine + NADPH + H+ (R03192, EC 1.3.1.98). Catalysed by UDP-N-acetylmuramate dehydrogenase: murB, LCG60_18470.

UDP-Glc biosynthesis, Glc => UDP-Glc (module M00549, complete in this genome)
(1) alpha-D-Glucose => alpha-D-Glucose 6-phosphate. ATP + alpha-D-Glucose <=> ADP + alpha-D-Glucose 6-phosphate (R01786, EC 2.7.1.2). Catalysed by glucokinase: glcK (LCG60_02420).
(2) alpha-D-Glucose 6-phosphate <=> D-Glucose 1-phosphate. D-Glucose 1-phosphate <=> alpha-D-Glucose 6-phosphate (R00959, EC 5.4.2.2). Catalysed by phosphoglucomutase: LCG60_17715.
(3) D-Glucose 1-phosphate <=> UDP-glucose. UTP + D-Glucose 1-phosphate <=> Diphosphate + UDP-glucose (R00289, EC 2.7.7.9). Catalysed by UTP--glucose-1-phosphate uridylyltransferase: galU (LCG60_17710).

GDP-Man biosynthesis, Man => GDP-Man (module M01015, partly present)
(1) D-Mannose => D-Mannose 6-phosphate. Reaction R01326. No gene is listed for this step.
(2) D-Mannose 6-phosphate <=> D-Mannose 1-phosphate (R01818, EC 5.4.2.8). Catalysed by mannose-1-phosphate guanylyltransferase / phosphomannomutase: LCG60_02440.
(3) D-Mannose 1-phosphate <=> GDP-mannose. GTP + D-Mannose 1-phosphate <=> Diphosphate + GDP-mannose (R00885, EC 2.7.7.13). Catalysed by mannose-1-phosphate guanylyltransferase / phosphomannomutase: LCG60_02440.

Further reactions
1,6-Anhydro-N-acetyl-beta-muramate => N-Acetylmuramic acid 6-phosphate. ATP + 1,6-Anhydro-N-acetyl-beta-muramate + H2O <=> ADP + N-Acetylmuramic acid 6-phosphate (R12755, EC 2.7.1.170). Catalysed by anhydro-N-acetylmuramic acid kinase: LCG60_10475.
UDP-glucose => UDP-glucuronate. UDP-glucose + H2O + 2 NAD+ <=> UDP-glucuronate + 2 NADH + 2 H+ (R00286, EC 1.1.1.22). Catalysed by UDPglucose 6-dehydrogenase: LCG60_25955.
UDP-glucose <=> UDP-alpha-D-galactose (R00291, EC 5.1.3.2). Catalysed by UDP-glucose 4-epimerase: galE (LCG60_22560), galE (LCG60_26250).
D-Glucosamine 6-phosphate => D-Fructose 6-phosphate. D-Glucosamine 6-phosphate + H2O <=> D-Fructose 6-phosphate + Ammonia (R00765, EC 3.5.99.6). Catalysed by glucosamine-6-phosphate deaminase: nagB (LCG60_01385).
Chitin => N-Acetyl-D-glucosamine. Chitin + H2O <=> N-Acetyl-D-glucosamine + Chitin (R01206, EC 3.2.1.14). Catalysed by chitinase: LCG60_23365, LCG60_24495.
N-Acetyl-D-glucosamine 6-phosphate => D-Glucosamine 6-phosphate. N-Acetyl-D-glucosamine 6-phosphate + H2O <=> D-Glucosamine 6-phosphate + Acetate (R02059, EC 3.5.1.25). Catalysed by N-acetylglucosamine-6-phosphate deacetylase: nagA (LCG60_01390).
N-Acetyl-D-glucosamine => N-Acetyl-D-glucosamine 6-phosphate. Protein N(pi)-phospho-L-histidine + N-Acetyl-D-glucosamine <=> Protein histidine + N-Acetyl-D-glucosamine 6-phosphate (R05199, EC 2.7.1.193). Catalysed by sugar PTS system EIIA component: LCG60_24820; N-acetylglucosamine PTS system EIICBA or EIICB component: nagE (LCG60_25225).
Chitin => Chitobiose. Chitin + H2O <=> Chitobiose + Chitin (R02334, EC 3.2.1.14). Catalysed by chitinase: LCG60_23365, LCG60_24495.
N-Acetylmuramic acid 6-phosphate <=> N-Acetyl-D-glucosamine 6-phosphate. (R)-Lactate + N-Acetyl-D-glucosamine 6-phosphate <=> N-Acetylmuramic acid 6-phosphate + H2O (R08555, EC 4.2.1.126). Catalysed by N-acetylmuramic acid 6-phosphate etherase: murQ (LCG60_17030).
N-Acetylmuramate => N-Acetylmuramic acid 6-phosphate. N-Acetylmuramate + Protein N(pi)-phospho-L-histidine <=> N-Acetylmuramic acid 6-phosphate + Protein histidine (R08559, EC 2.7.1.192). Catalysed by sugar PTS system EIIA component: LCG60_24820.
alpha-D-Glucose 6-phosphate <=> beta-D-Fructose 6-phosphate (R02740, EC 5.3.1.9). Catalysed by glucose-6-phosphate isomerase: LCG60_17570.
alpha-D-Glucose 6-phosphate <=> D-Fructose 6-phosphate (R13199, EC 5.3.1.9). Catalysed by glucose-6-phosphate isomerase: LCG60_17570.
D-Glucose 1-phosphate <=> ADP-glucose. ATP + D-Glucose 1-phosphate <=> Diphosphate + ADP-glucose (R00948, EC 2.7.7.27). Catalysed by glucose-1-phosphate adenylyltransferase: glgD (LCG60_05365), glgC (LCG60_05370).
D-Glucose 1-phosphate <=> CDP-glucose. CTP + D-Glucose 1-phosphate <=> Diphosphate + CDP-glucose (R00956, EC 2.7.7.33). Catalysed by glucose-1-phosphate cytidylyltransferase: rfbF (LCG60_06190).
D-Glucose 1-phosphate => dTDP-glucose. dTTP + D-Glucose 1-phosphate <=> Diphosphate + dTDP-glucose (R02328, EC 2.7.7.24). Catalysed by glucose-1-phosphate thymidylyltransferase: LCG60_15240.
D-Glucose => alpha-D-Glucose 6-phosphate. Protein N(pi)-phospho-L-histidine + D-Glucose <=> Protein histidine + alpha-D-Glucose 6-phosphate (R02738, EC 2.7.1.199). Catalysed by sugar PTS system EIIA component: LCG60_24820; glucose PTS system EIICBA or EIICB component: ptsG (LCG60_01365).

Modules complete in this genome
UDP-Glc biosynthesis, Glc => UDP-Glc (M00549)
UDP-GlcNAc biosynthesis, prokaryotes, Fru-6P => UDP-GlcNAc (M00909)
UDP-MurNAc biosynthesis, Fru-6P => UDP-MurNAc (M00995)
